One subsystem of KBase model GCF_000196735.1, a genome-scale metabolic model of Bacillus amyloliquefaciens DSM 7 = ATCC 23350: 25 reactions and 24 genes.
The model file names no subsystems; reactions are grouped by the subsystem or pathway that their identifiers have in BiGG, VMH, KEGG or MetaCyc, so a group may be only a fragment of its pathway.

- Acetyl-CoA + L-Serine → CoA + O-Acetyl-L-serine in the cytosol. acetyl-CoA:L-serine O-acetyltransferase (EC 2.3.1.30), encoded by BAMF_RS20830.
- H2S + O-Acetyl-L-serine → Acetate + L-Cysteine in the cytosol. O3-acetyl-L-serine:hydrogen-sulfide 2-amino-2-carboxyethyltransferase (EC 2.5.1.47, 2.5.1.65), encoded by BAMF_RS20655 and BAMF_RS34590.
- L-Cysteine + O-Acetyl-L-homoserine ⇌ Acetate + H+ + Cystathionine in the cytosol. O-Acetyl-L-homoserine succinate-lyase (adding cysteine) (EC 2.5.1.48), encoded by BAMF_RS26970.
- H2O + L-Cysteine → NH3 + Pyruvate + H+ + H2S in the cytosol. L-Cysteine hydrogen-sulfide-lyase (deaminating; pyruvate-forming) (EC 4.1.99.1, 4.4.1.1, 4.4.1.28), encoded by BAMF_RS33280 or (BAMF_RS26975 and BAMF_RS35525).
- H2S + O-Acetyl-L-homoserine → Acetate + Homocysteine in the cytosol. O-acetyl-L-homoserine:hydrogen sulfide S-(3-amino-3-carboxypropyl)transferase (EC 2.5.1.49, 4.2.99.10), encoded by BAMF_RS26970.
- S-Adenosyl-L-methionine + Homocysteine ⇌ S-Adenosyl-homocysteine + L-Methionine + H+ in the cytosol. S-Adenosyl-L-methionine:L-homocysteine S-methyltransferase (EC 2.1.1.10), encoded by BAMF_RS21570.
- H2O + S-Adenosyl-homocysteine ⇌ Adenine + S-Ribosylhomocysteine in the cytosol. S-Adenosyl-L-homocysteine homocysteinylribohydrolase (EC 3.2.2.9), encoded by BAMF_RS33290.
- H2O + 5-Methylthioadenosine ⇌ Adenine + 5-Methylthio-D-ribose in the cytosol. Methylthioadenosine methylthioribohydrolase (EC 3.2.2.16, 3.2.2.9), encoded by BAMF_RS33290.
- ATP + 5-Methylthio-D-ribose ⇌ ADP + H+ + methylthioribose-1-phosphate in the cytosol. ATP:S5-methyl-5-thio-D-ribose 1-phosphotransferase (EC 2.7.1.100), encoded by BAMF_RS27830.
- methylthioribose-1-phosphate ⇌ methylthioribulose-1-phosphate in the cytosol. 5-Methylthio-5-deoxy-D-ribose-1-phosphate ketol-isomerase (EC 5.3.1.23), encoded by BAMF_RS27825.
- methylthioribulose-1-phosphate → H2O + 2,3-diketo5-methylthio-1-phosphopentane in the cytosol. S-Methyl-5-thio-D-ribulose-1-phosphate hydro-lyase (EC 4.2.1.109), encoded by BAMF_RS27855.
- 2,3-diketo5-methylthio-1-phosphopentane ⇌ 2-Hydroxy-3-keto-5-methylthiopentenyl-1-phosphate in the cytosol. 2,3-diketo-5-methylthiopentyl-1-phosphate keto---enol-isomerase (EC 3.1.3.77, 5.3.2.5), encoded by BAMF_RS27845.
- H2O + 2-Hydroxy-3-keto-5-methylthiopentenyl-1-phosphate → Phosphate + 1,2-dihydroxy-3-keto-5-methylthiopentene in the cytosol. 2-hydroxy-5-(methylthio)-3-oxopent-1-enyl phosphate phosphohydrolase (EC 3.1.3.77, 3.1.3.87), encoded by BAMF_RS27850.
- O2 + 1,2-dihydroxy-3-keto-5-methylthiopentene → Formate + 2 H+ + 4-methylthio 2-oxobutyrate in the cytosol. 1,2-dihydroxy-5-(methylthio)pent-1-en-3-one:oxygen oxidoreductase (formate-forming) (EC 1.13.11.54), encoded by BAMF_RS27860.
- L-Glutamate + 4-methylthio 2-oxobutyrate ⇌ 2-Oxoglutarate + L-Methionine in the cytosol. 2-keto-4-methylthiobutyrate transamination (EC 2.6.1.5, 2.6.1.57), encoded by BAMF_RS38840 and BAMF_RS27840.
- Homocysteine + 5-Methyltetrahydropteroyltri-L-glutamate ⇌ L-Methionine + Tetrahydropteroyltri-L-glutamate in the cytosol. 5-Methyltetrahydropteroyltri-L-glutamate:L-homocysteine S-methyltransferase (EC 2.1.1.14), encoded by BAMF_RS27690.
- H2O + ATP + L-Methionine → Phosphate + PPi + S-Adenosyl-L-methionine + H+ in the cytosol. ATP:L-methionine S-adenosyltransferase (EC 2.5.1.6), encoded by BAMF_RS34810.
- S-Adenosyl-L-methionine + DNA cytosine → S-Adenosyl-homocysteine + H+ + DNA 5-methylcytosine in the cytosol. S-Adenosyl-L-methionine:DNA (cytosine-5-)-methyltransferase (EC 2.1.1.37), encoded by BAMF_RS33295.
- S-Adenosyl-L-methionine + H+ → CO2 + S-Adenosylmethioninamine in the cytosol. S-adenosyl-L-methionine carboxy-lyase [(5-deoxy-5-adenosyl)(3-aminopropyl)methylsulfonium-forming] (EC 4.1.1.50), encoded by BAMF_RS34130.
- Putrescine + S-Adenosylmethioninamine → H+ + 5-Methylthioadenosine + Spermidine in the cytosol. S-Adenosylmethioninamine:putrescine 3-aminopropyltransferase (EC 2.5.1.16), encoded by BAMF_RS38700.
- H2O + L-Methionine + trdox ⇌ L-Methionine S-oxide + trdrd in the cytosol. L-methionine:oxidized-thioredoxin S-oxidoreductase (EC 1.8.4.13, 1.8.4.14), encoded by BAMF_RS31030.
- H2S2O3 + O-Acetyl-L-homoserine + trdrd → Acetate + H+ + Sulfite + Homocysteine + trdox in the cytosol. O-acetyl-L-homoserine acetate-lyase (L-homocysteine forming), encoded by BAMF_RS26970.
- Homocysteine + 5-Methyltetrahydrofolate → L-Methionine + Tetrahydrofolate in the cytosol. 5-Methyltetrahydrofolate:L-homocysteine S-methyltransferase (EC 2.1.1.13), no gene assigned.
- Succinyl-CoA + L-Homoserine → CoA + O-Succinyl-L-homoserine in the cytosol. Succinyl-CoA:L-homoserine O-succinyltransferase (EC 2.3.1.46), encoded by BAMF_RS31125.
- H2O + O-Succinyl-L-homoserine → NH3 + Succinate + H+ + 2-Oxobutyrate in the cytosol. O-Succinyl-L-homoserine succinate-lyase (deaminating; 2-oxobutanoate-forming) (EC 2.5.1.48, 4.3.1.-), encoded by BAMF_RS26970.

Genes: BAMF_RS20830, BAMF_RS33290, BAMF_RS21570, BAMF_RS20655, BAMF_RS34590, BAMF_RS27855, BAMF_RS27825, BAMF_RS26970, BAMF_RS27690, BAMF_RS33280, BAMF_RS26975, BAMF_RS35525, BAMF_RS34810, BAMF_RS27830, BAMF_RS31030, BAMF_RS38840, BAMF_RS27840, BAMF_RS27860, BAMF_RS33295, BAMF_RS38700, BAMF_RS27850, BAMF_RS31125, BAMF_RS34130, BAMF_RS27845

Subsystem: Cysteine and methionine metabolism